Carbon fixation in photosynthetic organisms in Lacticaseibacillus casei str. Zhang
Subsystem of Lactobacillus casei str. Zhang (Tjmoutinho/Lactobacillus), a genome-scale metabolic model of Lacticaseibacillus casei str. Zhang. It holds 3 reactions and 5 genes.
The model file names no subsystems; reactions are grouped by the subsystem or pathway that their identifiers have in BiGG, VMH, KEGG or MetaCyc, so a group may be only a fragment of its pathway.

- Sedoheptulose 1,7-bisphosphate ⇌ Glycerone-phosphate + D-Erythrose4-phosphate in the cytosol. Sedoheptulose 1,7-bisphosphate D-glyceraldehyde-3-phosphate-lyase (EC 4.1.2.-, 4.1.2.13), encoded by 498216_._13_._peg_._187 or 498216_._13_._peg_._255 or 498216_._13_._peg_._458.
- H2O + Sedoheptulose 1,7-bisphosphate → Phosphate + Sedoheptulose7-phosphate in the cytosol. Sedoheptulose 1,7-bisphosphate 1-phosphohydrolase (EC 3.1.3.11, 3.1.3.37), encoded by 498216_._13_._peg_._1144.
- Phosphate + D-fructose-6-phosphate → H2O + Acetylphosphate + D-Erythrose4-phosphate in the cytosol. D-fructose-6-phosphate D-erythrose-4-phosphate-lyase (adding phosphate; acetyl-phosphate-forming) (EC 4.1.2.22), encoded by 498216_._13_._peg_._196.